coenzyme M biosynthesis II in an organism or community that the file does not name
Subsystem of MAG9 (Sahak212/metabolic_models), a genome-scale metabolic model of an organism or community that the file does not name. It holds 7 reactions and 3 genes.

- 2-Oxoglutarate + L-Aspartate ⇌ L-Glutamate + Oxaloacetate in the cytosol. L-Aspartate:2-oxoglutarate aminotransferase (EC 2.6.1.1), encoded by contig_201_pilon_pilon_842858_841803.
- 2-Oxoglutarate + L-Phenylalanine ⇌ L-Glutamate + Phenylpyruvate in the cytosol. L-Phenylalanine:2-oxoglutarate aminotransferase (EC 2.6.1.57), encoded by contig_201_pilon_pilon_538104_539264 or contig_201_pilon_pilon_842858_841803.
- 2-Oxoglutarate + L-Tyrosine ⇌ L-Glutamate + p-hydroxyphenylpyruvate in the cytosol. L-Tyrosine:2-oxoglutarate aminotransferase (EC 2.6.1.57), encoded by contig_201_pilon_pilon_538104_539264 or contig_201_pilon_pilon_842858_841803.
- 2-Oxoglutarate + L-Cysteine ⇌ L-Glutamate + Mercaptopyruvate in the cytosol. L-Cysteine:2-oxoglutarate aminotransferase (EC 2.6.1.1), encoded by contig_201_pilon_pilon_842858_841803 or contig_64_pilon_pilon_422896_421739.
- 2-Oxoglutarate + L-Cysteate ⇌ L-Glutamate + 3-Sulfopyruvate in the cytosol. L-Cysteate:2-oxoglutarate aminotransferase (EC 2.6.1.1), encoded by contig_201_pilon_pilon_842858_841803.
- 2-Oxoglutarate + 3-Sulfinoalanine ⇌ L-Glutamate + 3-Sulfinopyruvate in the cytosol. 3-Sulfino-L-alanine:2-oxoglutarate aminotransferase (EC 2.6.1.1), encoded by contig_201_pilon_pilon_842858_841803.
- 2-Oxoglutarate + (2S,4R)-2-amino-4-hydroxypentanedioate ⇌ L-Glutamate + (2R)-2-hydroxy-4-oxopentanedioate in the cytosol. L-erythro-4-Hydroxyglutamate:2-oxoglutarate aminotransferase (EC 2.6.1.1), encoded by contig_201_pilon_pilon_842858_841803.

Genes: contig_201_pilon_pilon_842858_841803, contig_201_pilon_pilon_538104_539264, contig_64_pilon_pilon_422896_421739